Inositol phosphate metabolism in [Anaerotruncus] sp. CAG:390 (metagenomic species pangenome msp_0344)
Subsystem of Gut microbiome atlas model msp_0344, a genome-scale metabolic model of [Anaerotruncus] sp. CAG:390 (metagenomic species pangenome msp_0344). It holds 3 reactions.
The model file names no subsystems; reactions are grouped by the subsystem or pathway that their identifiers have in BiGG, VMH, KEGG or MetaCyc, so a group may be only a fragment of its pathway.

1. myo-Inositol 1-phosphate phosphahydrolase, EC 3.1.3.25
   H2O + Inositol 1-phosphate => Phosphate + H+ + L-Inositol  (cytosol)

2. myo-Inositol 4-phosphate phosphahydrolase, EC 3.1.3.25
   H2O + Inositol 4-phosphate => Phosphate + H+ + L-Inositol  (cytosol)

3. 2,4,6/3,5-Pentahydroxycyclohexanone hydro-lyase, EC 4.2.1.44
   2-Inosose => H2O + DKDI  (cytosol)